Pyruvate metabolism in Limosilactobacillus reuteri
Subsystem of Lreu_mlc3 (Lactobacillus_reuteri_MM41A_GEM), a genome-scale metabolic model of Limosilactobacillus reuteri. It holds 5 reactions and 20 genes.
The model file names no subsystems; reactions are grouped by the subsystem or pathway that their identifiers have in BiGG, VMH, KEGG or MetaCyc, so a group may be only a fragment of its pathway.

1. Acetate kinase, EC 2.7.2.1, 2.7.2.15
   Acetate + ATP <-> Acetyl phosphate + ADP  (cytosol)
   Genes: (((LLMG_RS11480_missing or ECM_RS0107745) or (b1849_missing or ECM_RS0107745 or b3115_missing)) or (ECM_RS0107745 or lp_0210_missing or lp_0310_missing)) or (ECM_RS0107745 or ECM_RS0105410)
   Rhea 11352, 11353; KEGG R00315; MetaNetX MNXR95269

2. Phosphotransacetylase, EC 2.3.1.8
   Acetyl-CoA + Phosphate <-> Acetyl phosphate + CoA  (cytosol)
   Genes: ECM_RS0106360 or b2458_missing
   Rhea 19521, 19522; KEGG R00230; MetaNetX MNXR103319

3. Alcohol dehydrogenase (ethanol), EC 1.1.1.1, 1.1.1.71
   Ethanol + NAD+ <-> Acetaldehyde + H+ + NADH  (cytosol)
   Genes: (((ECM_RS0102740 or ECM_RS0106970) or (ECM_RS0106970 or ECM_RS0110005)) or (lp_2873_missing or ECM_RS0102740 or ECM_RS0106970)) or (ECM_RS0106170 or ECM_RS0102740 or ECM_RS0106970)
   Rhea 25290, 25291; KEGG R00754; MetaNetX MNXR95725

4. Acetaldehyde dehydrogenase (acetylating), EC 1.2.1.10
   Acetaldehyde + CoA + NAD+ <-> Acetyl-CoA + H+ + NADH  (cytosol)
   Genes: (b0351_missing or ECM_RS0106970) or (ECM_RS0106970 or lp_0329_missing)
   Rhea 23288, 23289; KEGG R00228; MetaNetX MNXR95210

5. D-lactate dehydrogenase, EC 1.1.1.28
   D-Lactate + NAD+ <-> H+ + NADH + Pyruvate  (cytosol)
   Genes: ECM_RS0105610 or ECM_RS0105840 or ECM_RS0104045 or ECM_RS0102575
   Rhea 16369, 16370; KEGG R00704; MetaNetX MNXR101037

Genes: b0351_missing, ECM_RS0106970, lp_0329_missing, LLMG_RS11480_missing, ECM_RS0107745, b1849_missing, b3115_missing, lp_0210_missing, lp_0310_missing, ECM_RS0105410, ECM_RS0102740, ECM_RS0110005, lp_2873_missing, ECM_RS0106170, ECM_RS0105610, ECM_RS0105840, ECM_RS0104045, ECM_RS0102575, ECM_RS0106360, b2458_missing